A KEGG organism pathway
Organism: Helicobacter pylori PeCan18 (Prokaryotes > Bacteria > Campylobacterota > Helicobacter)
Derived from the reference map by orthology, which does not show that the pathway is active here.

[Reaction sequence 1]
(1) UDP-N-acetyl-alpha-D-glucosamine => UDP-2-acetamido-2,6-dideoxy-beta-L-arabino-hexos-4-ulose. UDP-N-acetyl-alpha-D-glucosamine <=> UDP-2-acetamido-2,6-dideoxy-beta-L-arabino-hexos-4-ulose + H2O (R09697, EC 4.2.1.115). Catalysed by UDP-N-acetylglucosamine 4,6-dehydratase: HPPC18_04145.
(2) UDP-2-acetamido-2,6-dideoxy-beta-L-arabino-hexos-4-ulose => UDP-4-amino-4,6-dideoxy-N-acetyl-beta-L-altrosamine. UDP-4-amino-4,6-dideoxy-N-acetyl-beta-L-altrosamine + 2-Oxoglutarate <=> UDP-2-acetamido-2,6-dideoxy-beta-L-arabino-hexos-4-ulose + L-Glutamate (R09825, EC 2.6.1.92). Catalysed by UDP-4-amino-4,6-dideoxy-L-N-acetyl-beta-L-altrosamine transaminase: HPPC18_05385.
(3) UDP-4-amino-4,6-dideoxy-N-acetyl-beta-L-altrosamine => UDP-2,4-bis(acetamido)-2,4,6-trideoxy-beta-L-altropyranose. UDP-4-amino-4,6-dideoxy-N-acetyl-beta-L-altrosamine + Acetyl-CoA <=> UDP-2,4-bis(acetamido)-2,4,6-trideoxy-beta-L-altropyranose + CoA (R09842, EC 2.3.1.202). Catalysed by UDP-4-amino-4,6-dideoxy-N-acetyl-beta-L-altrosamine N-acetyltransferase: HPPC18_01655.
(4) UDP-2,4-bis(acetamido)-2,4,6-trideoxy-beta-L-altropyranose => 2,4-Bis(acetamido)-2,4,6-trideoxy-beta-L-altropyranose. UDP-2,4-bis(acetamido)-2,4,6-trideoxy-beta-L-altropyranose + H2O <=> 2,4-Bis(acetamido)-2,4,6-trideoxy-beta-L-altropyranose + UDP (R09834, EC 3.6.1.57). Catalysed by UDP-2,4-diacetamido-2,4,6-trideoxy-beta-L-altropyranose hydrolase: HPPC18_01650.
(5) 2,4-Bis(acetamido)-2,4,6-trideoxy-beta-L-altropyranose => Pseudaminic acid. 2,4-Bis(acetamido)-2,4,6-trideoxy-beta-L-altropyranose + Phosphoenolpyruvate + H2O <=> Pseudaminic acid + Orthophosphate (R09841, EC 2.5.1.97). Catalysed by pseudaminic acid synthase: HPPC18_00890.
(6) Pseudaminic acid => CMP-pseudaminic acid. Pseudaminic acid + CTP <=> CMP-pseudaminic acid + Diphosphate (R09843, EC 2.7.7.81). Catalysed by pseudaminic acid cytidylyltransferase: HPPC18_01645.

[Reaction sequence 2]
(1) GDP-mannose => GDP-4-dehydro-6-deoxy-D-mannose. GDP-mannose <=> GDP-4-dehydro-6-deoxy-D-mannose + H2O (R00888, EC 4.2.1.47). Catalysed by GDPmannose 4,6-dehydratase: HPPC18_00200.
(2) GDP-4-dehydro-6-deoxy-D-mannose => GDP-L-fucose. GDP-L-fucose + NADP+ <=> GDP-4-dehydro-6-deoxy-D-mannose + NADPH + H+ (R05692, EC 1.1.1.271). Catalysed by GDP-L-fucose synthase: HPPC18_00205.

[Further reactions]
  UDP-N-acetyl-2-amino-2-deoxy-D-glucuronate => UDP-2-acetamido-2-deoxy-alpha-D-ribo-hex-3-uluronate. UDP-N-acetyl-2-amino-2-deoxy-D-glucuronate + NAD+ <=> UDP-2-acetamido-2-deoxy-alpha-D-ribo-hex-3-uluronate + NADH + H+ (R10140, EC 1.1.1.335). Catalysed by UDP-N-acetyl-2-amino-2-deoxyglucuronate dehydrogenase: HPPC18_03315.
  D-Mannose 1-phosphate <=> GDP-mannose. GTP + D-Mannose 1-phosphate <=> Diphosphate + GDP-mannose (R00885, EC 2.7.7.13). Catalysed by mannose-1-phosphate guanylyltransferase: HPPC18_00195.
  D-Glucose 1-phosphate <=> UDP-glucose. UTP + D-Glucose 1-phosphate <=> Diphosphate + UDP-glucose (R00289, EC 2.7.7.9). Catalysed by UTP--glucose-1-phosphate uridylyltransferase: HPPC18_03125.
  N-Acetyl-alpha-D-glucosamine 1-phosphate => UDP-N-acetyl-alpha-D-glucosamine. UTP + N-Acetyl-alpha-D-glucosamine 1-phosphate <=> Diphosphate + UDP-N-acetyl-alpha-D-glucosamine (R00416, EC 2.7.7.23). Catalysed by bifunctional UDP-N-acetylglucosamine pyrophosphorylase / glucosamine-1-phosphate N-acetyltransferase: glmU (HPPC18_03335).

[Other genes on the map]
  HPPC18_05415: UDP-glucose 4-epimerase [K01784; EC 5.1.3.2]

The pathway described above: O-Antigen nucleotide sugar biosynthesis - Helicobacter pylori PeCan18
KEGG pathway hca00541
Class: Metabolism > Glycan biosynthesis and metabolism

[Modules complete in this genome]
  CMP-KDO biosynthesis, ribulose-5P => CMP-KDO (M00063)
  ADP-LDmanHep biosynthesis, sedoheptulose-7P => ADP-LDmanHep (M00064)
  GDP-L-Fuc biosynthesis, GDP-Man => GDP-L-Fuc (M01016)
  CMP-Pse5Ac7Ac biosynthesis, UDP-GlcNAc => CMP-Pse5Ac7Ac (M01007)
